Pathway: Biosynthesis of cofactors - Streptomyces globisporus (part 1 of 2)
KEGG pathway sgb01240
Organism: Streptomyces globisporus (Prokaryotes > Bacteria > Actinomycetota > Streptomyces)
Genes are placed on KEGG's reference pathway by orthology. The organism may not use every step.
Class: Pathway map

[Heme biosynthesis, plants and bacteria, glutamate => heme (module M00121, complete in this genome)]
(1) L-Glutamate => L-Glutamyl-tRNA(Glu). tRNA(Glu) + L-Glutamate + ATP <=> L-Glutamyl-tRNA(Glu) + Diphosphate + AMP (R05578, EC 6.1.1.17). Catalysed by glutamyl-tRNA synthetase: WQO_25820.
(2) L-Glutamyl-tRNA(Glu) => (S)-4-Amino-5-oxopentanoate. L-Glutamyl-tRNA(Glu) + NADPH + H+ <=> (S)-4-Amino-5-oxopentanoate + tRNA(Glu) + NADP+ (R04109, EC 1.2.1.70). Catalysed by glutamyl-tRNA reductase: WQO_14805.
(3) (S)-4-Amino-5-oxopentanoate => 5-Aminolevulinate. 5-Aminolevulinate <=> (S)-4-Amino-5-oxopentanoate (R02272, EC 5.4.3.8). Catalysed by glutamate-1-semialdehyde 2,1-aminomutase: WQO_14600.
(4) 5-Aminolevulinate => Porphobilinogen. 2 5-Aminolevulinate <=> Porphobilinogen + 2 H2O (R00036, EC 4.2.1.24). Catalysed by porphobilinogen synthase: WQO_14790.
(5) Porphobilinogen => Hydroxymethylbilane. 4 Porphobilinogen + H2O <=> Hydroxymethylbilane + 4 Ammonia (R00084, EC 2.5.1.61). Catalysed by hydroxymethylbilane synthase: WQO_14800, WQO_16665.
(6) Hydroxymethylbilane => Uroporphyrinogen III. Hydroxymethylbilane <=> Uroporphyrinogen III + H2O (R03165, EC 4.2.1.75). Catalysed by uroporphyrinogen-III synthase: WQO_12665; uroporphyrinogen III methyltransferase / synthase: WQO_14795.
(7) Uroporphyrinogen III => Coproporphyrinogen III. Uroporphyrinogen III <=> Coproporphyrinogen III + 4 CO2 (R03197, EC 4.1.1.37). Catalysed by uroporphyrinogen decarboxylase: WQO_27875.
(8) Coproporphyrinogen III => Protoporphyrinogen IX. Coproporphyrinogen III + 2 S-Adenosyl-L-methionine <=> Protoporphyrinogen IX + 2 CO2 + 2 L-Methionine + 2 5'-Deoxyadenosine (R06895, EC 1.3.98.3). Catalysed by oxygen-independent coproporphyrinogen III oxidase: WQO_30825.
(9) Protoporphyrinogen IX => Protoporphyrin. Protoporphyrinogen IX + 3 Oxygen <=> Protoporphyrin + 3 Hydrogen peroxide (R03222, EC 1.3.3.4). Catalysed by protoporphyrinogen/coproporphyrinogen III oxidase: WQO_27890. Alternatively: Protoporphyrinogen IX + 3 Quinone <=> Protoporphyrin + 3 Hydroquinone (R09489, EC 1.3.5.3). Catalysed by menaquinone-dependent protoporphyrinogen oxidase: WQO_00105, WQO_03540.
(10) Protoporphyrin => Heme. Protoporphyrin + Fe2+ <=> Heme + 2 H+ (R00310, EC 4.98.1.1). Catalysed by protoporphyrin/coproporphyrin ferrochelatase: WQO_27150.

[Cobalamin biosynthesis, cobyrinate a,c-diamide => cobalamin (module M00122, complete in this genome)]
(1) Cob(II)yrinate a,c diamide => Adenosyl cobyrinate a,c diamide. 2 ATP + 2 Cob(II)yrinate a,c diamide + [Reduced NADPH---hemoprotein reductase] <=> 2 Triphosphate + 2 Adenosyl cobyrinate a,c diamide + [Oxidized NADPH---hemoprotein reductase] (R12184, EC 2.5.1.17). Catalysed by cob(I)alamin adenosyltransferase: WQO_24740; cob(I)alamin adenosyltransferase: WQO_07105.
(2) Adenosyl cobyrinate a,c diamide => Adenosyl cobyrinate hexaamide. Adenosyl cobyrinate a,c diamide + 4 L-Glutamine + 4 ATP + 4 H2O <=> Adenosyl cobyrinate hexaamide + 4 L-Glutamate + 4 Orthophosphate + 4 ADP (R05225, EC 6.3.5.10). Catalysed by adenosylcobyric acid synthase: WQO_07095.
(3) Adenosyl cobyrinate hexaamide => Adenosyl cobinamide. ATP + Adenosyl cobyrinate hexaamide + (R)-1-Aminopropan-2-ol <=> ADP + Orthophosphate + Adenosyl cobinamide (R07302, EC 6.3.1.10). Catalysed by adenosylcobinamide-phosphate synthase: WQO_07090.
(4) Adenosyl cobinamide => Adenosyl cobinamide phosphate. Adenosyl cobinamide + ATP <=> Adenosyl cobinamide phosphate + ADP (R05221, EC 2.7.1.156). Catalysed by adenosylcobinamide kinase / adenosylcobinamide-phosphate guanylyltransferase: WQO_08640. Alternatively: Adenosyl cobinamide + GTP <=> Adenosyl cobinamide phosphate + GDP (R06558, EC 2.7.1.156). Catalysed by adenosylcobinamide kinase / adenosylcobinamide-phosphate guanylyltransferase: WQO_08640.
Alternative to steps 3-4: Adenosyl cobyrinate hexaamide => Adenosyl cobinamide phosphate. Adenosyl cobyrinate hexaamide + D-1-Aminopropan-2-ol O-phosphate + ATP <=> Adenosyl cobinamide phosphate + ADP + Orthophosphate (R06529, EC 6.3.1.10). Catalysed by adenosylcobinamide-phosphate synthase: WQO_07090.
(5) Adenosyl cobinamide phosphate => Adenosine-GDP-cobinamide. Adenosyl cobinamide phosphate + GTP <=> Adenosine-GDP-cobinamide + Diphosphate (R05222, EC 2.7.7.62). Catalysed by adenosylcobinamide kinase / adenosylcobinamide-phosphate guanylyltransferase: WQO_08640.
(6) New starting compound: Dimethylbenzimidazole => N1-(5-Phospho-alpha-D-ribosyl)-5,6-dimethylbenzimidazole. Nicotinate D-ribonucleotide + Dimethylbenzimidazole <=> Nicotinate + N1-(5-Phospho-alpha-D-ribosyl)-5,6-dimethylbenzimidazole + H+ (R04148, EC 2.4.2.21). Catalysed by nicotinate-nucleotide--dimethylbenzimidazole phosphoribosyltransferase: WQO_05520, WQO_08645.
(7) N1-(5-Phospho-alpha-D-ribosyl)-5,6-dimethylbenzimidazole => alpha-Ribazole. N1-(5-Phospho-alpha-D-ribosyl)-5,6-dimethylbenzimidazole + H2O <=> alpha-Ribazole + Orthophosphate (R04594, EC 3.1.3.73). Catalysed by ribonuclease H / adenosylcobalamin/alpha-ribazole phosphatase: WQO_09280.
(8) Adenosine-GDP-cobinamide + alpha-Ribazole => Cobamide coenzyme. Cobamide coenzyme + GMP <=> Adenosine-GDP-cobinamide + alpha-Ribazole (R05223, EC 2.7.8.26). Catalysed by adenosylcobinamide-GDP ribazoletransferase: WQO_08660.

[Riboflavin biosynthesis, plants and bacteria, GTP => riboflavin/FMN/FAD (module M00125, complete in this genome)]
(1) GTP => 2,5-Diamino-6-(5-phospho-D-ribosylamino)pyrimidin-4(3H)-one. GTP + 4 H2O <=> Formate + 2,5-Diamino-6-(5-phospho-D-ribosylamino)pyrimidin-4(3H)-one + 2 Orthophosphate (R00425, EC 3.5.4.25). Catalysed by 3,4-dihydroxy 2-butanone 4-phosphate synthase / GTP cyclohydrolase II: WQO_04990.
(2) 2,5-Diamino-6-(5-phospho-D-ribosylamino)pyrimidin-4(3H)-one => 5-Amino-6-(5'-phosphoribosylamino)uracil. 2,5-Diamino-6-(5-phospho-D-ribosylamino)pyrimidin-4(3H)-one + H2O <=> 5-Amino-6-(5'-phosphoribosylamino)uracil + Ammonia (R03459, EC 3.5.4.26). Catalysed by diaminohydroxyphosphoribosylaminopyrimidine deaminase / 5-amino-6-(5-phosphoribosylamino)uracil reductase: WQO_05005.
(3) 5-Amino-6-(5'-phosphoribosylamino)uracil => 5-Amino-6-(5'-phospho-D-ribitylamino)uracil. 5-Amino-6-(5'-phospho-D-ribitylamino)uracil + NADP+ <=> 5-Amino-6-(5'-phosphoribosylamino)uracil + NADPH + H+ (R03458, EC 1.1.1.193). Catalysed by diaminohydroxyphosphoribosylaminopyrimidine deaminase / 5-amino-6-(5-phosphoribosylamino)uracil reductase: WQO_05005.
(4) 5-Amino-6-(5'-phospho-D-ribitylamino)uracil => 5-Amino-6-(1-D-ribitylamino)uracil. 5-Amino-6-(5'-phospho-D-ribitylamino)uracil + H2O <=> 5-Amino-6-(1-D-ribitylamino)uracil + Orthophosphate (R07280, EC 3.1.3.104). Catalysed by FMN hydrolase / 5-amino-6-(5-phospho-D-ribitylamino)uracil phosphatase: WQO_14280.
(5) New starting compound: D-Ribulose 5-phosphate => L-3,4-Dihydroxybutan-2-one 4-phosphate. D-Ribulose 5-phosphate <=> L-3,4-Dihydroxybutan-2-one 4-phosphate + Formate (R07281, EC 4.1.99.12). Catalysed by 3,4-dihydroxy 2-butanone 4-phosphate synthase / GTP cyclohydrolase II: WQO_04990.
(6) 5-Amino-6-(1-D-ribitylamino)uracil + L-3,4-Dihydroxybutan-2-one 4-phosphate => 6,7-Dimethyl-8-(D-ribityl)lumazine. 5-Amino-6-(1-D-ribitylamino)uracil + L-3,4-Dihydroxybutan-2-one 4-phosphate <=> 6,7-Dimethyl-8-(D-ribityl)lumazine + 2 H2O + Orthophosphate (R04457, EC 2.5.1.78). Catalysed by 6,7-dimethyl-8-ribityllumazine synthase: WQO_04985.
(7) 6,7-Dimethyl-8-(D-ribityl)lumazine => Riboflavin. 2 6,7-Dimethyl-8-(D-ribityl)lumazine <=> Riboflavin + 5-Amino-6-(1-D-ribitylamino)uracil (R00066, EC 2.5.1.9). Catalysed by riboflavin synthase: WQO_05000.
(8) Riboflavin => FMN. ATP + Riboflavin <=> ADP + FMN (R00549, EC 2.7.1.26). Catalysed by riboflavin kinase / FMN adenylyltransferase: WQO_26480.
(9) FMN => FAD. ATP + FMN <=> Diphosphate + FAD (R00161, EC 2.7.7.2). Catalysed by riboflavin kinase / FMN adenylyltransferase: WQO_26480.

[Heme biosynthesis, bacteria, glutamyl-tRNA => coproporphyrin III => heme (module M00926, complete in this genome)]
(1) L-Glutamyl-tRNA(Glu) => (S)-4-Amino-5-oxopentanoate. Reaction R04109 (WQO_14805), as in step 2 of module M00121.
(2) (S)-4-Amino-5-oxopentanoate => 5-Aminolevulinate. Reaction R02272 (WQO_14600), as in step 3 of module M00121.
(3) 5-Aminolevulinate => Porphobilinogen. Reaction R00036 (WQO_14790), as in step 4 of module M00121.
(4) Porphobilinogen => Hydroxymethylbilane. Reaction R00084 (WQO_14800, WQO_16665), as in step 5 of module M00121.
(5) Hydroxymethylbilane => Uroporphyrinogen III. Reaction R03165 (WQO_12665, WQO_14795), as in step 6 of module M00121.
(6) Uroporphyrinogen III => Coproporphyrinogen III. Reaction R03197 (WQO_27875), as in step 7 of module M00121.
(7) Coproporphyrinogen III => Coproporphyrin III. Coproporphyrinogen III + 3 Oxygen <=> Coproporphyrin III + 3 Hydrogen peroxide (R04178, EC 1.3.3.15). Catalysed by protoporphyrinogen/coproporphyrinogen III oxidase: WQO_27890.
(8) Coproporphyrin III => Fe-coproporphyrin III. Fe-coproporphyrin III + 2 H+ <=> Coproporphyrin III + Fe2+ (R11329, EC 4.99.1.9). Catalysed by protoporphyrin/coproporphyrin ferrochelatase: WQO_27150.
(9) Fe-coproporphyrin III => Heme. Fe-coproporphyrin III + 2 Hydrogen peroxide <=> Heme + 2 CO2 + 4 H2O (R11522, EC 1.3.98.5). Catalysed by hydrogen peroxide-dependent heme synthase: WQO_27895.

[Siroheme biosynthesis, glutamyl-tRNA => siroheme (module M00846, complete in this genome)]
(1) L-Glutamyl-tRNA(Glu) => (S)-4-Amino-5-oxopentanoate. Reaction R04109 (WQO_14805), as in step 2 of module M00121.
(2) (S)-4-Amino-5-oxopentanoate => 5-Aminolevulinate. Reaction R02272 (WQO_14600), as in step 3 of module M00121.
(3) 5-Aminolevulinate => Porphobilinogen. Reaction R00036 (WQO_14790), as in step 4 of module M00121.
(4) Porphobilinogen => Hydroxymethylbilane. Reaction R00084 (WQO_14800, WQO_16665), as in step 5 of module M00121.
(5) Hydroxymethylbilane => Uroporphyrinogen III. Reaction R03165 (WQO_12665, WQO_14795), as in step 6 of module M00121.
(6) Uroporphyrinogen III => Precorrin 2. 2 S-Adenosyl-L-methionine + Uroporphyrinogen III <=> 2 S-Adenosyl-L-homocysteine + Precorrin 2 (R03194, EC 2.1.1.107). Catalysed by uroporphyrin-III C-methyltransferase / precorrin-2 dehydrogenase / sirohydrochlorin ferrochelatase: WQO_05515; uroporphyrinogen III methyltransferase / synthase: WQO_14795.
(7) Precorrin 2 => Sirohydrochlorin. Precorrin 2 + NAD+ <=> Sirohydrochlorin + NADH + H+ (R03947, EC 1.3.1.76). Catalysed by uroporphyrin-III C-methyltransferase / precorrin-2 dehydrogenase / sirohydrochlorin ferrochelatase: WQO_05515.
(8) Sirohydrochlorin => Siroheme. Siroheme + 2 H+ <=> Fe2+ + Sirohydrochlorin (R02864, EC 4.99.1.4). Catalysed by uroporphyrin-III C-methyltransferase / precorrin-2 dehydrogenase / sirohydrochlorin ferrochelatase: WQO_05515.

[Menaquinone biosynthesis, futalosine pathway (module M00930, complete in this genome)]
(1) Chorismate => 3-[(1-Carboxyvinyl)oxy]benzoate. Chorismate <=> 3-[(1-Carboxyvinyl)oxy]benzoate + H2O (R10666, EC 4.2.1.151). Catalysed by chorismate dehydratase: WQO_20690.
(2) 3-[(1-Carboxyvinyl)oxy]benzoate => 6-Amino-6-deoxyfutalosine. S-Adenosyl-L-methionine + 3-[(1-Carboxyvinyl)oxy]benzoate + H2O <=> 6-Amino-6-deoxyfutalosine + L-Methionine + HCO3- (R10667, EC 2.5.1.120). Catalysed by aminodeoxyfutalosine synthase: WQO_14525.
(3) 6-Amino-6-deoxyfutalosine => Futalosine. 6-Amino-6-deoxyfutalosine + H2O <=> Futalosine + Ammonia (R10695, EC 3.5.4.40). Catalysed by aminodeoxyfutalosine deaminase: WQO_26305.
(4) Futalosine => Dehypoxanthine futalosine. Futalosine + H2O <=> Dehypoxanthine futalosine + Hypoxanthine (R08587, EC 3.2.2.26). Catalysed by futalosine hydrolase: WQO_19855.
(5) Dehypoxanthine futalosine => Cyclic dehypoxanthine futalosine. Dehypoxanthine futalosine + S-Adenosyl-L-methionine <=> Cyclic dehypoxanthine futalosine + 5'-Deoxyadenosine + L-Methionine (R08588, EC 1.21.98.1). Catalysed by cyclic dehypoxanthinyl futalosine synthase: WQO_20700.
(6) Cyclic dehypoxanthine futalosine => 1,4-Dihydroxy-6-naphthoate. Cyclic dehypoxanthine futalosine <=> 1,4-Dihydroxy-6-naphthoate + Glycerone (R08589, EC 4.1.99.29). Catalysed by 5,8-dihydroxy-2-naphthoate synthase: WQO_19850.

[Pyrimidine ribonucleotide biosynthesis, UMP => UDP/UTP,CDP/CTP (module M00052, complete in this genome)]
(1) UMP <=> UDP. ATP + UMP <=> ADP + UDP (R00158, EC 2.7.4.22). Catalysed by uridylate kinase: WQO_26185.
(2) UDP <=> UTP. ATP + UDP <=> ADP + UTP (R00156, EC 2.7.4.6). Catalysed by nucleoside-diphosphate kinase: WQO_10820.
(3) UTP => CTP. ATP + UTP + Ammonia <=> ADP + Orthophosphate + CTP (R00571, EC 6.3.4.2). Catalysed by CTP synthase: WQO_06705. Alternatively: ATP + UTP + L-Glutamine + H2O <=> ADP + Orthophosphate + CTP + L-Glutamate (R00573, EC 6.3.4.2). Catalysed by CTP synthase: WQO_06705.
(4) CTP <=> CDP. ATP + CDP <=> ADP + CTP (R00570, EC 2.7.4.6). Catalysed by nucleoside-diphosphate kinase: WQO_10820.

[NAD biosynthesis, aspartate => quinolinate => NAD (module M00115, complete in this genome)]
(1) L-Aspartate => Iminoaspartate. L-Aspartate + Oxygen <=> Iminoaspartate + Hydrogen peroxide (R00481, EC 1.4.3.16). Catalysed by L-aspartate oxidase: WQO_15045.
(2) Iminoaspartate => Quinolinate. Quinolinate + 2 H2O + Orthophosphate <=> Iminoaspartate + Glycerone phosphate (R04292, EC 2.5.1.72). Catalysed by quinolinate synthase: WQO_08585.
(3) Quinolinate => Nicotinate D-ribonucleotide. Nicotinate D-ribonucleotide + Diphosphate + CO2 <=> Quinolinate + 5-Phospho-alpha-D-ribose 1-diphosphate (R03348, EC 2.4.2.19). Catalysed by nicotinate-nucleotide pyrophosphorylase (carboxylating): WQO_15040.
(4) Nicotinate D-ribonucleotide => Deamino-NAD+. ATP + Nicotinate D-ribonucleotide <=> Diphosphate + Deamino-NAD+ (R03005, EC 2.7.7.18). Catalysed by nicotinate-nucleotide adenylyltransferase: WQO_10670.
(5) Deamino-NAD+ => NAD+. ATP + Deamino-NAD+ + L-Glutamine + H2O <=> AMP + Diphosphate + NAD+ + L-Glutamate (R00257, EC 6.3.5.1). Catalysed by NAD+ synthase (glutamine-hydrolysing): WQO_09030.

[Coenzyme A biosynthesis, pantothenate => CoA (module M00120, complete in this genome)]
(1) Pantothenate => D-4'-Phosphopantothenate. ATP + Pantothenate <=> ADP + D-4'-Phosphopantothenate (R03018, EC 2.7.1.33). Catalysed by type I pantothenate kinase: WQO_21555; type III pantothenate kinase: WQO_15035.
(2) D-4'-Phosphopantothenate => (R)-4'-Phosphopantothenoyl-L-cysteine. CTP + D-4'-Phosphopantothenate + L-Cysteine <=> CMP + Diphosphate + (R)-4'-Phosphopantothenoyl-L-cysteine (R04231, EC 6.3.2.5). Catalysed by phosphopantothenoylcysteine decarboxylase / phosphopantothenate---cysteine ligase: WQO_05110.
(3) (R)-4'-Phosphopantothenoyl-L-cysteine => Pantetheine 4'-phosphate. (R)-4'-Phosphopantothenoyl-L-cysteine <=> Pantetheine 4'-phosphate + CO2 (R03269, EC 4.1.1.36). Catalysed by phosphopantothenoylcysteine decarboxylase / phosphopantothenate---cysteine ligase: WQO_05110.
(4) Pantetheine 4'-phosphate => Dephospho-CoA. ATP + Pantetheine 4'-phosphate <=> Diphosphate + Dephospho-CoA (R03035, EC 2.7.7.3). Catalysed by pantetheine-phosphate adenylyltransferase: WQO_25945.
(5) Dephospho-CoA => CoA. ATP + Dephospho-CoA <=> ADP + CoA (R00130, EC 2.7.1.24). Catalysed by dephospho-CoA kinase: WQO_07645.

[Biotin biosynthesis, pimeloyl-ACP/CoA => biotin (module M00123, complete in this genome)]
(1) Pimeloyl-[acyl-carrier protein] => 8-Amino-7-oxononanoate. Pimeloyl-[acyl-carrier protein] + L-Alanine <=> 8-Amino-7-oxononanoate + Acyl-carrier protein + CO2 (R10124, EC 2.3.1.47). Catalysed by 8-amino-7-oxononanoate synthase: WQO_04190, WQO_28970.
(2) New starting compound: Pimeloyl-CoA => 8-Amino-7-oxononanoate. Pimeloyl-CoA + L-Alanine <=> 8-Amino-7-oxononanoate + CoA + CO2 (R03210, EC 2.3.1.47). Catalysed by 8-amino-7-oxononanoate synthase: WQO_04190, WQO_28970.
(3) 8-Amino-7-oxononanoate => 7,8-Diaminononanoate. S-Adenosyl-L-methionine + 8-Amino-7-oxononanoate <=> S-Adenosyl-4-methylthio-2-oxobutanoate + 7,8-Diaminononanoate (R03231, EC 2.6.1.62). Catalysed by adenosylmethionine---8-amino-7-oxononanoate aminotransferase: WQO_04200.
(4) 7,8-Diaminononanoate => Dethiobiotin. ATP + 7,8-Diaminononanoate + CO2 <=> ADP + Orthophosphate + Dethiobiotin (R03182, EC 6.3.3.3). Catalysed by dethiobiotin synthetase: WQO_04205.
(5) Dethiobiotin => Biotin. Dethiobiotin + Sulfur donor + 2 S-Adenosyl-L-methionine + 2 e- + 2 H+ <=> Biotin + 2 L-Methionine + 2 5'-Deoxyadenosine (R01078, EC 2.8.1.6). Catalysed by biotin synthase: WQO_04195.

[Adenine ribonucleotide biosynthesis, IMP => ADP,ATP (module M00049, complete in this genome)]
(1) IMP => N6-(1,2-Dicarboxyethyl)-AMP. GTP + IMP + L-Aspartate <=> GDP + Orthophosphate + N6-(1,2-Dicarboxyethyl)-AMP (R01135, EC 6.3.4.4). Catalysed by adenylosuccinate synthase: WQO_18695.
(2) N6-(1,2-Dicarboxyethyl)-AMP => AMP. N6-(1,2-Dicarboxyethyl)-AMP <=> Fumarate + AMP (R01083, EC 4.3.2.2). Catalysed by adenylosuccinate lyase: WQO_04245.
(3) AMP => ADP. ATP + AMP <=> 2 ADP (R00127, EC 2.7.4.3). Catalysed by adenylate kinase: WQO_21475.
(4) ADP => ATP. ATP + NDP <=> ADP + Nucleoside triphosphate (R00331, EC 2.7.4.6). Catalysed by nucleoside-diphosphate kinase: WQO_10820.

[Lipoic acid biosynthesis, plants and bacteria, octanoyl-ACP => dihydrolipoyl-E2/H (module M00881, complete in this genome)]
(1) Octanoyl-[acp] => [Lipoyl-carrier protein E2]-N6-octanoyl-L-lysine. Octanoyl-[acp] + Lipoyl-carrier protein E2 <=> [Lipoyl-carrier protein E2]-N6-octanoyl-L-lysine + Acyl-carrier protein (R12427, EC 2.3.1.181). Catalysed by lipoyl(octanoyl) transferase: WQO_08725.
(2) [Lipoyl-carrier protein E2]-N6-octanoyl-L-lysine => Enzyme N6-(dihydrolipoyl)lysine. [Lipoyl-carrier protein E2]-N6-octanoyl-L-lysine + [Fe-S] cluster scaffold protein carrying a [4Fe-4S]2+ cluster + 2 S-Adenosyl-L-methionine + 2 Reduced [2Fe-2S] ferredoxin + 8 H+ <=> Enzyme N6-(dihydrolipoyl)lysine + [Fe-S] cluster scaffold protein + 2 Hydrogen sulfide + 4 Fe2+ + 2 L-Methionine + 2 5'-Deoxyadenosine + 2 Oxidized [2Fe-2S] ferredoxin (R12423, EC 2.8.1.8). Catalysed by lipoyl synthase: WQO_08730.
(3) From the substrate of step 1: Octanoyl-[acp] => [Glycine cleavage system H]-N6-octanoyl-L-lysine. Octanoyl-[acp] + Glycine cleavage system H <=> [Glycine cleavage system H]-N6-octanoyl-L-lysine + Acyl-carrier protein (R12428, EC 2.3.1.181). Catalysed by lipoyl(octanoyl) transferase: WQO_08725.
(4) [Glycine cleavage system H]-N6-octanoyl-L-lysine => Dihydrolipoylprotein. [Glycine cleavage system H]-N6-octanoyl-L-lysine + [Fe-S] cluster scaffold protein carrying a [4Fe-4S]2+ cluster + 2 S-Adenosyl-L-methionine + 2 Reduced [2Fe-2S] ferredoxin + 8 H+ <=> Dihydrolipoylprotein + [Fe-S] cluster scaffold protein + 2 Hydrogen sulfide + 4 Fe2+ + 2 L-Methionine + 2 5'-Deoxyadenosine + 2 Oxidized [2Fe-2S] ferredoxin (R12424, EC 2.8.1.8). Catalysed by lipoyl synthase: WQO_08730.

[Cobalamin biosynthesis, aerobic, uroporphyrinogen III => precorrin 2 => cobyrinate a,c-diamide (module M00925, partly present)]
(1) Uroporphyrinogen III => Precorrin 2. Reaction R03194 (WQO_05515, WQO_14795), as in step 6 of module M00846.
(2) Precorrin 2 => Precorrin 3A. S-Adenosyl-L-methionine + Precorrin 2 <=> S-Adenosyl-L-homocysteine + Precorrin 3A + H+ (R03948, EC 2.1.1.130). Catalysed by precorrin-2 C20-methyltransferase / precorrin-3B C17-methyltransferase: WQO_16625.
(3) Precorrin 3A => Precorrin 3B. Precorrin 3A + Oxygen + NADH + H+ <=> Precorrin 3B + NAD+ + H2O (R05217, EC 1.14.13.83). Catalysed by precorrin-3B synthase: WQO_16615.
(4) Precorrin 3B => Precorrin 4. S-Adenosyl-L-methionine + Precorrin 3B <=> S-Adenosyl-L-homocysteine + Precorrin 4 (R05180, EC 2.1.1.131). Catalysed by precorrin-2 C20-methyltransferase / precorrin-3B C17-methyltransferase: WQO_16625.
(5) Precorrin 4 => Precorrin 5. S-Adenosyl-L-methionine + Precorrin 4 <=> S-Adenosyl-L-homocysteine + Precorrin 5 (R05181, EC 2.1.1.133). Catalysed by precorrin-4/cobalt-precorrin-4 C11-methyltransferase: WQO_18080.
(6) Precorrin 5 => Precorrin 6X. Precorrin 6X + Acetate + S-Adenosyl-L-homocysteine <=> Precorrin 5 + S-Adenosyl-L-methionine + H2O (R05219, EC 2.1.1.152). Catalysed by precorrin-6A synthase: WQO_29245.
(7) Precorrin 6X => Precorrin 6Y. Precorrin 6Y + NADP+ <=> Precorrin 6X + NADPH + H+ (R05150, EC 1.3.1.54). Catalysed by precorrin-6A/cobalt-precorrin-6A reductase: WQO_16630.
(8) Precorrin 6Y => Precorrin 8X. 2 S-Adenosyl-L-methionine + Precorrin 6Y <=> 2 S-Adenosyl-L-homocysteine + Precorrin 8X + CO2 (R05149, EC 2.1.1.132). Catalysed by precorrin-6B C5,15-methyltransferase / cobalt-precorrin-6B C5,C15-methyltransferase: WQO_05525, WQO_18075.
(9) Precorrin 8X <=> Hydrogenobyrinate (R05177, EC 5.4.99.61). Catalysed by precorrin-8X/cobalt-precorrin-8 methylmutase: cobH (WQO_16620).
(10) Hydrogenobyrinate => Hydrogenobyrinate a,c diamide. Hydrogenobyrinate + 2 L-Glutamine + 2 ATP + 2 H2O <=> Hydrogenobyrinate a,c diamide + 2 Orthophosphate + 2 L-Glutamate + 2 ADP (R05224, EC 6.3.5.9). Catalysed by cobyrinic acid a,c-diamide synthase: WQO_07110.
(11) Hydrogenobyrinate a,c diamide => Cob(II)yrinate a,c diamide. Hydrogenobyrinate a,c diamide + Cobalt ion + ATP + H2O <=> Cob(II)yrinate a,c diamide + Orthophosphate + ADP + H+ (R05227, EC 6.6.1.2). Catalysed by cobaltochelatase CobN: WQO_16610.

[De novo pyrimidine biosynthesis, glutamine (+ PRPP) => UMP (module M00051, partly present)]
(1) L-Glutamine => Carbamoyl phosphate. 2 ATP + L-Glutamine + HCO3- + H2O <=> 2 ADP + Orthophosphate + L-Glutamate + Carbamoyl phosphate (R00575, EC 6.3.5.5). Catalysed by carbamoyl-phosphate synthase large subunit: carB (WQO_05140); carbamoyl-phosphate synthase small subunit: WQO_05145.
(2) Carbamoyl phosphate => N-Carbamoyl-L-aspartate. Carbamoyl phosphate + L-Aspartate <=> Orthophosphate + N-Carbamoyl-L-aspartate (R01397, EC 2.1.3.2). Catalysed by aspartate carbamoyltransferase catalytic subunit: WQO_05160.
(3) N-Carbamoyl-L-aspartate => (S)-Dihydroorotate. (S)-Dihydroorotate + H2O <=> N-Carbamoyl-L-aspartate (R01993, EC 3.5.2.3). Catalysed by dihydroorotase: WQO_05155.
(4) (S)-Dihydroorotate => Orotate. (S)-Dihydroorotate + Quinone <=> Orotate + Hydroquinone (R01868, EC 1.3.5.2). Catalysed by dihydroorotate dehydrogenase: WQO_05135.
(5) Orotate + 5-Phospho-alpha-D-ribose 1-diphosphate => Orotidine 5'-phosphate. Orotidine 5'-phosphate + Diphosphate <=> Orotate + 5-Phospho-alpha-D-ribose 1-diphosphate (R01870, EC 2.4.2.10). Catalysed by orotate phosphoribosyltransferase: WQO_18620.
(6) Orotidine 5'-phosphate => UMP. Orotidine 5'-phosphate <=> UMP + CO2 (R00965, EC 4.1.1.23). Catalysed by orotidine-5'-phosphate decarboxylase: WQO_05130.

[Pimeloyl-ACP biosynthesis, BioC-BioH pathway, malonyl-ACP => pimeloyl-ACP (module M00572, partly present)]
(1) Malonyl-[acyl-carrier protein] => Malonyl-[acp] methyl ester. Reaction R09543. No gene is listed for this step.
